Pathway: Propanoate metabolism - Fusobacterium vincentii 3_1_27
KEGG pathway fnt00640
Organism: Fusobacterium vincentii 3_1_27 (Prokaryotes > Bacteria > Fusobacteriota > Fusobacterium)
The steps and any description are KEGG's general ones. This genome's genes are matched to them by orthology.
Class: Metabolism > Carbohydrate metabolism

Reactions
- Propanoyl-CoA <=> Propenoyl-CoA. Electron-transferring flavoprotein + Propanoyl-CoA <=> Reduced electron-transferring flavoprotein + Propenoyl-CoA (R04432, EC 1.3.8.1). Catalysed by butyryl-CoA dehydrogenase: HMPREF0405_00987.
- Propanoyl phosphate <=> Propanoyl-CoA. Propanoyl-CoA + Orthophosphate <=> Propanoyl phosphate + CoA (R00921, EC 2.3.1.8). Catalysed by phosphate acetyltransferase: HMPREF0405_00620.
- 2-Oxobutanoate <=> Propanoyl-CoA. 2-Oxobutanoate + CoA <=> Propanoyl-CoA + Formate (R06987, EC 2.3.1.54). Catalysed by formate C-acetyltransferase: HMPREF0405_00299.
- Propanoate <=> Propanoyl phosphate. ATP + Propanoate <=> ADP + Propanoyl phosphate (R01353, EC 2.7.2.1). Catalysed by acetate kinase: HMPREF0405_00621.
- Acetyl-CoA => Malonyl-CoA. ATP + Acetyl-CoA + HCO3- <=> ADP + Orthophosphate + Malonyl-CoA (R00742, EC 6.4.1.2). Catalysed by acetyl-CoA carboxylase carboxyl transferase subunit alpha: HMPREF0405_01871; acetyl-CoA carboxylase carboxyl transferase subunit beta: HMPREF0405_01872.
- 2-Hydroxybutanoic acid <=> 2-Oxobutanoate. 2-Hydroxybutanoic acid + NAD+ <=> 2-Oxobutanoate + NADH + H+ (R01000, EC 1.1.1.27). Catalysed by L-lactate dehydrogenase: HMPREF0405_00623.

Compounds on the reference map, across all species
Acetyl-CoA; Succinate; Thiamin diphosphate; Malonyl-CoA; Succinyl-CoA; beta-Alanine; Propanoyl-CoA; 2-Oxobutanoate; Glycerone phosphate; Propanoate; (S)-Lactate; 3-Oxopropanoate; (S)-Lactaldehyde; Propanal; Acrylic acid; Methylglyoxal; Propane-1,2-diol; (S)-Methylmalonyl-CoA; Propynoate; Lactoyl-CoA; Propenoyl-CoA; 3-Hydroxypropanoate; (R)-Methylmalonyl-CoA; Methylmalonate; 2-Methylcitrate; beta-Alanyl-CoA; Propanoyl phosphate; (Z)-But-2-ene-1,2,3-tricarboxylate; (2S,3R)-3-Hydroxybutane-1,2,3-tricarboxylate; Hydroxyacetone; 3-Hydroxypropionyl-CoA; Propane-1-ol; Propionyladenylate; 2-Hydroxybutanoic acid; 3-Oxopropionyl-CoA; (S)-Methylmalonate semialdehyde; Enzyme N6-(lipoyl)lysine; Enzyme N6-(dihydrolipoyl)lysine; 2-(alpha-Hydroxypropyl)thiamine diphosphate; Enzyme N6-(S-propyldihydrolipoyl)lysine; 2-Methyl-trans-aconitate

Related pathways
- Glycolysis / Gluconeogenesis; Citrate cycle (TCA cycle); Glycine, serine and threonine metabolism; Cysteine and methionine metabolism; Valine, leucine and isoleucine degradation; beta-Alanine metabolism; Pyruvate metabolism; Pantothenate and CoA biosynthesis
